# De Novo Triacylglycerol Biosynthesis TG(10:0/i-13:0/i-14:0) (SMP0032110, PW033009)

Organism: Homo sapiens
Category: Metabolic

## Description
A triglyceride (TG, triacylglycerol, TAG, or triacylglyceride) is an ester derived from glycerol and three fatty acids. Triglycerides are the main constituents of body fat in humans and other animals, as well as vegetable fat. They are also present in the blood to enable the bidirectional transference of adipose fat and blood glucose from the liver, and are a major component of human skin oils. (Wikipedia) De novo biosynthesis of triglycerides is also known as the phosphatidic acid pathway, and it is mainly associated with the liver and adipose tissue. All membrane-localized enzymes are coloured dark green in the image. First, dihydroxyacetone phosphate (or glycerone phosphate) from glycolysis is used by the cytosolic enzyme glycerol-3-phosphate dehydrogenase [NAD(+)] to synthesize sn-glycerol 3-phosphate. Second, the mitochondrial outer membrane enzyme glycerol-3-phosphate acyltransferase esterifies an acyl-group to the sn-1 position of sn-glycerol 3-phosphate to form 1-acyl-sn-glycerol 3-phosphate (lysophosphatidic acid or LPA). The next three steps are localized to the endoplasmic reticulum membrane. The enzyme 1-acyl-sn-glycerol-3-phosphate acyltransferase converts LPA into phosphatidic acid (1,2-diacyl-sn-glycerol 3-phosphate) by esterifying an acyl-group to the sn-2 position of the glycerol backbone. Next, magnesium-dependent phosphatidate phosphatase catalyzes the conversion of phosphatidic acid into diacylglycerol. Last, the enzyme diacylglycerol O-acyltransferase synthesizes triacylglycerol from diacylglycerol and a fatty acyl-CoA.

## Proteins
Glycerol-3-phosphate acyltransferase 1, mitochondrial (GPAM, Q9HCL2); Glycerol-3-phosphate dehydrogenase [NAD(+)], cytoplasmic (GPD1, P21695); 1-acyl-sn-glycerol-3-phosphate acyltransferase alpha (AGPAT1, Q99943); Diacylglycerol O-acyltransferase 1 (DGAT1, O75907); Phosphatidate phosphatase LPIN1 (LPIN1, Q14693)

## Metabolites
Coenzyme A; DG(10:0/i-13:0/0:0); Decanoyl-CoA; Dihydroxyacetone phosphate; Glycerol 3-phosphate; Hydrogen Ion; Isotetradecanoyl-CoA; Isotridecanoyl-CoA; LPA(10:0/0:0); NAD; NADH; PA(10:0/i-13:0); Phosphate; TG(10:0/i-13:0/i-14:0); Water

## Reactions
1. NADH + Dihydroxyacetone phosphate + Hydrogen Ion => NAD + Glycerol 3-phosphate; catalysed by Glycerol-3-phosphate dehydrogenase [NAD(+)], cytoplasmic (GPD1)
2. Decanoyl-CoA + Glycerol 3-phosphate => Coenzyme A + LPA(10:0/0:0); catalysed by Glycerol-3-phosphate acyltransferase 1, mitochondrial (GPAM)
3. LPA(10:0/0:0) + Isotridecanoyl-CoA => Coenzyme A + PA(10:0/i-13:0); catalysed by 1-acyl-sn-glycerol-3-phosphate acyltransferase alpha (AGPAT1)
4. Water + PA(10:0/i-13:0) => DG(10:0/i-13:0/0:0) + Phosphate; catalysed by Phosphatidate phosphatase LPIN1 (LPIN1)
5. DG(10:0/i-13:0/0:0) + Isotetradecanoyl-CoA => Coenzyme A + TG(10:0/i-13:0/i-14:0); catalysed by Diacylglycerol O-acyltransferase 1 (DGAT1)

## Linked pathways
Glycolysis via Dihydroxyacetone phosphate

## References
PMID 18238778, PMID 21873652, PMID 16214399, PMID 8944226, PMID 24549054, PMID 7772607, PMID 14702039, PMID 17974005